odd iso-branched-chain fatty acid biosynthesis in an organism or community that the file does not name
Subsystem of GCA_003479805.1 (dienerlab/2026_strain_course), a genome-scale metabolic model of an organism or community that the file does not name. It holds 41 reactions and 4 genes.

1. L-Leucine:2-oxoglutarate aminotransferase, EC 2.6.1.42
   2-Oxoglutarate + L-Leucine <=> L-Glutamate + 4MOP  (cytosol)
   Genes: QUHV01000001_1_34
   KEGG R01090; MetaNetX MNXR96229

2. L-Valine:2-oxoglutarate aminotransferase, EC 2.6.1.42
   2-Oxoglutarate + L-Valine <=> L-Glutamate + 3-Methyl-2-oxobutanoate  (cytosol)
   Genes: QUHV01000001_1_34
   KEGG R01214; MetaNetX MNXR96230

3. L-Isoleucine:2-oxoglutarate aminotransferase, EC 2.6.1.42
   2-Oxoglutarate + L-Isoleucine <=> L-Glutamate + 3MOP  (cytosol)
   Genes: QUHV01000001_1_34
   KEGG R02199; MetaNetX MNXR96228

4. Butyryl-[acyl-carrier protein]:malonyl-CoA C-acyltransferase(decarboxylating, oxoacyl- and enoyl-reducing), EC 2.3.1.85, 2.3.1.86
   H+ + NADH + But-2-enoyl-[acyl-carrier protein] => NAD + Butyryl-ACP  (cytosol)
   Genes: QUHV01000005_1_141
   KEGG R04429; MetaNetX MNXR108883

5. butyryl-[acyl-carrier protein]:malonyl-[acyl-carrier-protein] C-acyltransferase (decarboxylating), EC 2.3.1.85, 2.3.1.86
   H+ + Butyryl-ACP + Malonyl-acyl-carrierprotein- => CO2 + 3-Oxohexanoyl-[acp] + ACP  (cytosol)
   Genes: QUHV01000005_1_141
   KEGG R04952; MetaNetX MNXR109245

6. (3R)-3-Hydroxyhexanoyl-[acyl-carrier-protein]:NADP+ oxidoreductase, EC 2.3.1.85, 2.3.1.86
   NADP + D-3-Hydroxyhexanoyl-[acp] <=> H+ + NADPH + 3-Oxohexanoyl-[acp]  (cytosol)
   Genes: QUHV01000005_1_141
   KEGG R04953; MetaNetX MNXR94952

7. Dodecanoyl-[acyl-carrier protein]:malonyl-CoA C-acyltransferase(decarboxylating, oxoacyl- and enoyl-reducing), EC 2.3.1.85, 2.3.1.86
   H+ + NADH + (2E)-Dodecenoyl-[acp] => NAD + Dodecanoyl-ACP  (cytosol)
   Genes: QUHV01000005_1_141
   KEGG R04724; MetaNetX MNXR109080

8. dodecanoyl-[acyl-carrier-protein]:malonyl-[acyl-carrier-protein] C-acyltransferase (decarboxylating), EC 2.3.1.85, 2.3.1.86
   H+ + Dodecanoyl-ACP + Malonyl-acyl-carrierprotein- => CO2 + 3-oxotetradecanoyl-acp + ACP  (cytosol)
   Genes: QUHV01000005_1_141
   KEGG R04726; MetaNetX MNXR109082

9. (3R)-3-Hydroxytetradecanoyl-[acyl-carrier-protein]:NADP+ oxidoreductase, EC 2.3.1.85, 2.3.1.86
   NADP + HMA <=> H+ + NADPH + 3-oxotetradecanoyl-acp  (cytosol)
   Genes: QUHV01000005_1_141
   KEGG R04566; MetaNetX MNXR94944

10. Dodecanoyl-[acyl-carrier-protein] hydrolase, EC 3.1.2.21
   H2O + Dodecanoyl-ACP => H+ + ACP + ddca  (cytosol)
   Genes: QUHV01000003_1_20 or QUHV01000003_1_62
   KEGG R04014; MetaNetX MNXR108591

11. (3R)-3-Hydroxybutanoyl-[acyl-carrier-protein] hydro-lyase, EC 2.3.1.85, 2.3.1.86
   D-3-Hydroxyhexanoyl-[acp] <=> H2O + (2E)-Hexenoyl-[acp]  (cytosol)
   Genes: QUHV01000005_1_141
   KEGG R04954; MetaNetX MNXR94887

12. Hexanoyl-[acyl-carrier protein]:malonyl-CoA C-acyltransferase(decarboxylating, oxoacyl- and enoyl-reducing), EC 2.3.1.85, 2.3.1.86
   H+ + NADH + (2E)-Hexenoyl-[acp] => NAD + Hexanoyl-ACP  (cytosol)
   Genes: QUHV01000005_1_141
   KEGG R04955; MetaNetX MNXR109246

13. hexanoyl-[acyl-carrier protein]:malonyl-[acyl-carrier-protein] C-acyltransferase (decarboxylating), EC 2.3.1.85, 2.3.1.86
   H+ + Hexanoyl-ACP + Malonyl-acyl-carrierprotein- => CO2 + 3-oxooctanoyl-acp + ACP  (cytosol)
   Genes: QUHV01000005_1_141
   KEGG R04957; MetaNetX MNXR109248

14. (3R)-3-Hydroxyoctanoyl-[acyl-carrier-protein]:NADP+ oxidoreductase, EC 2.3.1.85, 2.3.1.86
   NADP + (R)-3-Hydroxyoctanoyl-[acyl-carrier protein] <=> H+ + NADPH + 3-oxooctanoyl-acp  (cytosol)
   Genes: QUHV01000005_1_141
   KEGG R04536; MetaNetX MNXR94953

15. Hexanoyl-[acyl-carrier protein]:oxoacyl- and enoyl-reducing and thioester-hydrolysing), EC 2.3.1.85, 2.3.1.86
   H+ + NADPH + (2E)-Hexenoyl-[acp] => NADP + Hexanoyl-ACP  (cytosol)
   Genes: QUHV01000005_1_141
   KEGG R04956; MetaNetX MNXR109247

16. (3R)-3-Hydroxypalmitoyl-[acyl-carrier-protein] hydro-lyase, EC 2.3.1.85, 2.3.1.86
   R-3-hydroxypalmitoyl-acyl-carrierprotein- <=> H2O + (2E)-Hexadecenoyl-[acp]  (cytosol)
   Genes: QUHV01000005_1_141
   KEGG R04544; MetaNetX MNXR94881

17. Hexadecanoyl-[acyl-carrier protein]:malonyl-CoA C-acyltransferase(decarboxylating, oxoacyl- and enoyl-reducing), EC 2.3.1.85, 2.3.1.86
   H+ + NADH + (2E)-Hexadecenoyl-[acp] => NAD + hexadecanoyl-acp  (cytosol)
   Genes: QUHV01000005_1_141
   KEGG R04969; MetaNetX MNXR109258

18. Hexadecanoyl-[acyl-carrier protein:malonyl-CoA C-acyltransferase(decarboxylating, oxoacyl- and enoyl-reducing and thioester-hydrolysing), EC 2.3.1.85, 2.3.1.86
   H+ + NADPH + (2E)-Hexadecenoyl-[acp] => NADP + hexadecanoyl-acp  (cytosol)
   Genes: QUHV01000005_1_141
   KEGG R04970; MetaNetX MNXR109259

19. (3R)-3-Hydroxybutanoyl-[acyl-carrier-protein] hydro-lyase, EC 2.3.1.85, 2.3.1.86
   (R)-3-Hydroxyoctanoyl-[acyl-carrier protein] => H2O + (2E)-Octenoyl-[acp]  (cytosol)
   Genes: QUHV01000005_1_141
   KEGG R04537; MetaNetX MNXR94888

20. Octanoyl-[acyl-carrier protein]:malonyl-CoA C-acyltransferase(decarboxylating, oxoacyl- and enoyl-reducing), EC 2.3.1.85, 2.3.1.86
   H+ + NADH + (2E)-Octenoyl-[acp] => NAD + Octanoyl-ACP  (cytosol)
   Genes: QUHV01000005_1_141
   KEGG R04958; MetaNetX MNXR109249

21. Octanoyl-[acyl-carrier protein]:malonyl-[acyl-carrier-protein] C-acyltransferase (decarboxylating), EC 2.3.1.85, 2.3.1.86
   H+ + Octanoyl-ACP + Malonyl-acyl-carrierprotein- => CO2 + 3-oxodecanoyl-acp + ACP  (cytosol)
   Genes: QUHV01000005_1_141
   KEGG R04960; MetaNetX MNXR109251

22. (3R)-3-Hydroxydecanoyl-[acyl-carrier-protein]:NADP+ oxidoreductase, EC 2.3.1.85, 2.3.1.86
   H+ + NADPH + 3-oxodecanoyl-acp => NADP + (R)-3-Hydroxydecanoyl-[acyl-carrier protein]  (cytosol)
   Genes: QUHV01000005_1_141
   KEGG R04534; MetaNetX MNXR94941

23. (3R)-3-Hydroxybutanoyl-[acyl-carrier-protein] hydro-lyase, EC 2.3.1.85, 2.3.1.86
   (R)-3-Hydroxydecanoyl-[acyl-carrier protein] <=> H2O + (2E)-Decenoyl-[acp]  (cytosol)
   Genes: QUHV01000005_1_141
   KEGG R04535; MetaNetX MNXR94876

24. Decanoyl-[acyl-carrier protein]:malonyl-CoA C-acyltransferase(decarboxylating, oxoacyl- and enoyl-reducing), EC 2.3.1.85, 2.3.1.86
   H+ + NADH + (2E)-Decenoyl-[acp] => NAD + Decanoyl-ACP  (cytosol)
   Genes: QUHV01000005_1_141
   KEGG R04961; MetaNetX MNXR109252

25. Decanoyl-[acyl-carrier protein]:malonyl-[acyl-carrier-protein] C-acyltransferase (decarboxylating), EC 2.3.1.85, 2.3.1.86
   H+ + Decanoyl-ACP + Malonyl-acyl-carrierprotein- => CO2 + 3-oxododecanoyl-acp + ACP  (cytosol)
   Genes: QUHV01000005_1_141
   KEGG R04963; MetaNetX MNXR109254

26. (3R)-3-Hydroxydodecanoyl-[acyl-carrier-protein]:NADP+ oxidoreductase, EC 2.3.1.85, 2.3.1.86
   NADP + D-3-Hydroxydodecanoyl-[acp] <=> H+ + NADPH + 3-oxododecanoyl-acp  (cytosol)
   Genes: QUHV01000005_1_141
   KEGG R04964; MetaNetX MNXR94942

27. fatty-acyl-ACP hydrolase, EC 3.1.2.14
   H2O + Decanoyl-ACP => H+ + ACP + Decanoate  (cytosol)
   KEGG R08158; MetaNetX MNXR111735

28. Decanoyl-[acyl-carrier protein]:malonyl-CoA C-acyltransferase(decarboxylating, oxoacyl- and enoyl-reducing and thioester-hydrolysing), EC 2.3.1.85, 2.3.1.86
   H+ + NADPH + (2E)-Decenoyl-[acp] => NADP + Decanoyl-ACP  (cytosol)
   Genes: QUHV01000005_1_141
   KEGG R04962; MetaNetX MNXR109253

29. fatty-acyl-ACP hydrolase, EC 3.1.2.14
   H2O + Octanoyl-ACP => H+ + ACP + octanoate  (cytosol)
   KEGG R08157; MetaNetX MNXR111734

30. Octanoyl-[acyl-carrier protein]:malonyl-CoA C-acyltransferase(decarboxylating, oxoacyl- and enoyl-reducing and thioester-hydrolysing), EC 2.3.1.85, 2.3.1.86
   H+ + NADPH + (2E)-Octenoyl-[acp] => NADP + Octanoyl-ACP  (cytosol)
   Genes: QUHV01000005_1_141
   KEGG R04959; MetaNetX MNXR109250

31. (3R)-3-Hydroxypalmitoyl-[acyl-carrier-protein] hydro-lyase, EC 2.3.1.85, 2.3.1.86
   HMA <=> H2O + (2E)-Tetradecenoyl-[acp]  (cytosol)
   Genes: QUHV01000005_1_141
   KEGG R04568; MetaNetX MNXR94879

32. Tetradecanoyl-[acyl-carrier protein]:malonyl-CoA C-acyltransferase(decarboxylating, oxoacyl- and enoyl-reducing), EC 2.3.1.85, 2.3.1.86
   H+ + NADH + (2E)-Tetradecenoyl-[acp] => NAD + Myristoyl-ACP  (cytosol)
   Genes: QUHV01000005_1_141
   KEGG R04966; MetaNetX MNXR109255

33. Tetradecanoyl-[acyl-carrier protein]:malonyl-[acyl-carrier-protein] C-acyltransferase (decarboxylating), EC 2.3.1.85, 2.3.1.86
   H+ + Myristoyl-ACP + Malonyl-acyl-carrierprotein- => CO2 + 3-oxohexadecanoyl-acp + ACP  (cytosol)
   Genes: QUHV01000005_1_141
   KEGG R04968; MetaNetX MNXR109257

34. (3R)-3-Hydroxypalmitoyl-[acyl-carrier-protein]:NADP+ oxidoreductase, EC 2.3.1.85, 2.3.1.86
   NADP + R-3-hydroxypalmitoyl-acyl-carrierprotein- <=> H+ + NADPH + 3-oxohexadecanoyl-acp  (cytosol)
   Genes: QUHV01000005_1_141
   KEGG R04543; MetaNetX MNXR94946

35. fatty-acyl-ACP hydrolase, EC 3.1.2.14
   H2O + Myristoyl-ACP => H+ + ACP + Myristic acid  (cytosol)
   KEGG R08159; MetaNetX MNXR111736

36. Tetradecanoyl-[acyl-carrier protein]:malonyl-CoA C-acyltransferase(decarboxylating, oxoacyl- and enoyl-reducing and thioester-hydrolysing), EC 2.3.1.85, 2.3.1.86
   H+ + NADPH + (2E)-Tetradecenoyl-[acp] => NADP + Myristoyl-ACP  (cytosol)
   Genes: QUHV01000005_1_141
   KEGG R04967; MetaNetX MNXR109256

37. (3R)-3-Hydroxybutanoyl-[acyl-carrier protein]:NADP+ oxidoreductase, EC 2.3.1.85, 2.3.1.86
   NADP + (R)-3-Hydroxybutanoyl-[acyl-carrier protein] <=> H+ + NADPH + Acetoacetyl-ACP  (cytosol)
   Genes: QUHV01000005_1_141
   KEGG R04533; MetaNetX MNXR94951

38. Acyl-[acyl-carrier-protein]:malonyl-[acyl-carrier-protein] C-acyltransferase (decarboxylating), EC 2.3.1.85, 2.3.1.86
   H+ + Malonyl-acyl-carrierprotein- + Acetyl-ACP => CO2 + Acetoacetyl-ACP + ACP  (cytosol)
   Genes: QUHV01000005_1_141
   KEGG R04355; MetaNetX MNXR100912

39. Dodecanoyl-[acyl-carrier protein]: malonyl-CoA C-acyltransferase(decarboxylating, oxoacyl- and enoyl-reducing and thioester-hydrolysing), EC 2.3.1.85, 2.3.1.86
   H+ + NADPH + (2E)-Dodecenoyl-[acp] => NADP + Dodecanoyl-ACP  (cytosol)
   Genes: QUHV01000005_1_141
   KEGG R04725; MetaNetX MNXR109081

40. fatty-acyl-ACP hydrolase, EC 3.1.2.14
   H2O + Octadecanoyl-ACP => H+ + ACP + ocdca  (cytosol)

41. RXN-9548, EC 3.1.2.14
   H2O + Stearoyl-[acyl-carrier protein] => H+ + ACP + ocdca  (cytosol)

Genes: QUHV01000001_1_34, QUHV01000005_1_141, QUHV01000003_1_20, QUHV01000003_1_62